Path2Models BMID000000141884: Thiamine metabolism
Organism: Mycobacterium paratuberculosis (strain ATCC BAA-968 / K-10)
10 reactions and 10 genes.
The model assigns no subsystems; reactions are grouped by the KEGG pathway of their KEGG reaction, so a group may be only a fragment of its pathway. Arrows are two-way because the pipeline did not curate directions.

1. glycine oxidase (MNXR17317_i), EC 1.4.3.19
   2-iminoacetate <-> glycine  (intracellular)
   Genes: MAP3898

2. L-cysteine:[ThiI] sulfurtransferase (MNXR48815_i), EC 2.8.1.7
   L-cysteine zwitterion + [Enzyme]-cysteine <-> L-alanine zwitterion + [Enzyme]-S-sulfanylcysteine  (intracellular)
   Genes: MAP1190 or MAP2120c or MAP3058c

3. R07461 (MNXR17315_i)
   [Enzyme]-S-sulfanylcysteine + C15813 <-> C15814  (intracellular)
   Genes: MAP1699

4. ATP:4-amino-2-methyl-5-phosphomethylpyrimidine phosphotransferase (MNXR55840_i), EC 2.7.4.7
   2-Methyl-4-amino-5-hydroxymethylpyrimidine diphosphate + ADP <-> ATP + 4-amino-2-methyl-5-phosphonatomethylpyrimidine(2-)  (intracellular)
   Genes: MAP3912c

5. ATP:4-amino-5-hydroxymethyl-2-methylpyrimidine 5-phosphotransferase (MNXR2985_i), EC 2.7.1.49
   H(+) + ADP + 4-amino-2-methyl-5-phosphonatomethylpyrimidine(2-) <-> ATP + 4-amino-5-hydroxymethyl-2-methylpyrimidine  (intracellular)
   Genes: MAP3912c

6. R03472 (MNXR15334_i)
   4-amino-5-hydroxymethyl-2-methylpyrimidine <-> 5-amino-1-(5-phosphonato-D-ribosyl)imidazol-3-ium  (intracellular)
   Genes: MAP3913c

7. 2-methyl-4-amino-5-hydroxymethylpyrimidine-diphosphate:4-methyl-5-(2-phosphoethyl)-thiazole 2-methyl-4-aminopyridine-5-methenyltransferase (MNXR55960_i), EC 2.5.1.3
   H(+) + 2-Methyl-4-amino-5-hydroxymethylpyrimidine diphosphate + 4-methyl-5-(2-phosphonatooxyethyl)thiazole(2-) <-> diphosphate(3-) + thiamine(1+) monophosphate(2-)  (intracellular)
   Genes: MAP3897c

8. ATP:thiamin-phosphate phosphotransferase (MNXR55959_i), EC 2.7.4.16
   ATP + thiamine(1+) monophosphate(2-) <-> ADP + Thiamine diphosphate  (intracellular)
   Genes: MAP3017c

9. Thiamin diphosphate phosphohydrolase (MNXR55934_i), EC 3.6.1.15
   H2O + Thiamine diphosphate <-> H(+) + thiamine(1+) monophosphate(2-) + phosphate  (intracellular)
   Genes: MAP3017c

10. 1-Deoxy-D-xylulose-5-phosphate pyruvate-lyase (carboxylating) (MNXR1819_i), EC 2.2.1.7
   H(+) + pyruvate + D-glyceraldehyde 3-phosphate <-> CO(2) + 1-deoxy-D-xylulose 5-phosphate(2-)  (intracellular)
   Genes: MAP2803c

Genes: MAP3017c, MAP3898, MAP1699, MAP1190, MAP2120c, MAP3058c, MAP3913c, MAP3912c, MAP3897c, MAP2803c